Inorganic Ion Transport and Metabolism in an organism or community that the file does not name
Subsystem of 1338 (emmaatlls/git_repository_emma), a genome-scale metabolic model of an organism or community that the file does not name. It holds 54 reactions and 30 genes.
The model file names no subsystems; reactions are grouped by the subsystem or pathway that their identifiers have in BiGG, VMH, KEGG or MetaCyc, so a group may be only a fragment of its pathway.

reaction | equation | compartment | EC | gene rule | PMID
Chloride transport out via proton antiport (2:1) (periplasm) | 2 Chloride [cytosol] + H+ [periplasm] → 2 Chloride [periplasm] + H+ [cytosol] | several | - | JHFHOD_00266 | -
Copper (Cu+2) ABC transporter (periplasm) | ATP [cytosol] + Copper [cytosol] + H2O [cytosol] → ADP [cytosol] + Copper [periplasm] + H+ [cytosol] + Phosphate [cytosol] | several | 3.6.3.4 | JHFHOD_02495 | -
Cyanide sulfurtransferase (periplasmic) | Hydrogen cyanide + Thiosulfate → H+ + Sulfite + Thiocyanate | periplasm | 2.8.1.1 | JHFHOD_04321 | -
23dhbsz3 Fe III sequestration | 2-3-dihydroxybenzoylserine trimer + Iron (Fe3+) → 2-3-dihydroxybenzoylserine trimer-Fe-III | extracellular space | - | none (spontaneous) | -
FMNH2-dependent monooxygenase (methanesulfonate) | Reduced FMN + Methanesulfonate + O2 → Formaldehyde + FMN C17H19N4O9P + H2O + H+ + Sulfite | cytosol | 1.14.14.34, 1.14.14.5 | - | -
Iron transport from ferric-dicitrate via ABC system (periplasm) | ATP [cytosol] + Fe(III)dicitrate [periplasm] + H2O [cytosol] → ADP [cytosol] + 2 Citrate [cytosol] + Iron (Fe3+) [cytosol] + H+ [cytosol] + Phosphate [cytosol] | several | - | - | -
Staphyloferrin A synthase | 2 ATP + 2 Citrate + 3 H+ + Ornithine → 2 AMP + 2 Diphosphate + Staphyloferrin A | cytosol | - | - | -
Dicitrate Fe(III) binding (spontaneous) | 2 Citrate + Iron (Fe3+) → Fe(III)dicitrate | extracellular space | - | none (spontaneous) | -
Fe-enterobactin transport via ABC system (periplasm) | ATP [cytosol] + Fe-enterobactin [periplasm] + H2O [cytosol] → ADP [cytosol] + Fe-enterobactin [cytosol] + H+ [cytosol] + Phosphate [cytosol] | several | 3.6.3.34 | - | -
Fe-enterobactin reduction (Fe(III)-unloading) | 2 Fe-enterobactin + Reduced FMN → 2 Enterochelin + 2 Fe2+ + FMN C17H19N4O9P + 2 H+ | cytosol | - | - | -
Iron (Fe+2) transport out via proton antiport (periplasm) | Fe2+ [cytosol] + H+ [periplasm] → Fe2+ [periplasm] + H+ [cytosol] | several | - | JHFHOD_00005 | -
Iron (II) transport via ABC system (periplasm) | ATP [cytosol] + Fe2+ [periplasm] + H2O [cytosol] → ADP [cytosol] + Fe2+ [cytosol] + H+ [cytosol] + Phosphate [cytosol] | several | - | JHFHOD_04421 | -
Ferroxidase | 4 Fe2+ + 4 H+ + O2 → 4 Iron (Fe3+) + 2 H2O | cytosol | 1.16.3.1 | JHFHOD_05023 | -
Ferroxidase | 4 Fe2+ + 4 H+ + O2 → 4 Iron (Fe3+) + 2 H2O | periplasm | 1.16.3.1 | JHFHOD_04590 | -
Enterochelin transport (secretion periplasm) | Enterochelin [periplasm] + H+ [periplasm] → Enterochelin [extracellular space] + H+ [cytosol] | several | - | JHFHOD_01793 | -
Hydrogen sulfide oxidation | Hydrogen sulfide + 2 O2 → 2 H+ + Sulfate | cytosol | - | none (spontaneous) | -
Mercury (Hg+2) transport out via proton antiport (periplasm) | H+ [periplasm] + Mercury charged 2 [cytosol] → H+ [cytosol] + Mercury charged 2 [periplasm] | several | - | JHFHOD_00005 | -
Magnesium (Mg+2) ABC transporter (ubtake, periplasm) | ATP [cytosol] + H2O [cytosol] + Magnesium [periplasm] → ADP [cytosol] + H+ [cytosol] + Magnesium [cytosol] + Phosphate [cytosol] | several | 3.6.3.2 | JHFHOD_01761 | -
Manganese (Mn+2) transport out via proton antiport (periplasm) | H+ [periplasm] + Manganese [cytosol] → H+ [cytosol] + Manganese [periplasm] | several | - | JHFHOD_00005 | -
Molybdate transport via ABC system (periplasm) | ATP [cytosol] + H2O [cytosol] + Molybdate [periplasm] → ADP [cytosol] + H+ [cytosol] + Molybdate [cytosol] + Phosphate [cytosol] | several | 3.6.3.29 | JHFHOD_02545 or JHFHOD_05474 | -
Sodium proton antiporter (H:NA is 2) (periplasm) | 2 H+ [periplasm] + Sodium [cytosol] → 2 H+ [cytosol] + Sodium [periplasm] | several | - | JHFHOD_00262 or JHFHOD_04782 | -
Sodium transport out via proton antiport (cytoplasm to periplasm) | H+ [periplasm] + Sodium [cytosol] → H+ [cytosol] + Sodium [periplasm] | several | - | JHFHOD_02443 or JHFHOD_04389 | -
Ammonia reversible transport (periplasm) | Ammonium [periplasm] ⇌ Ammonium [cytosol] | several | - | JHFHOD_03132 (can also be spontaneous) | -
O2 transport via diffusion (periplasm) | O2 [periplasm] ⇌ O2 [cytosol] | several | - | none (spontaneous) | -
Phosphate reversible transport via symport (periplasm) | H+ [periplasm] + Phosphate [periplasm] → H+ [cytosol] + Phosphate [cytosol] | several | - | JHFHOD_03436 | -
Phosphate transport via ABC system (uptake, periplasm) | ATP [cytosol] + H2O [cytosol] + Phosphate [periplasm] → ADP [cytosol] + H+ [cytosol] + 2 Phosphate [cytosol] | several | 3.6.3.27 | JHFHOD_00730 | -
Salmochelin s2 Fe III import | H+ [periplasm] + Salmochelin-S2-Fe-III [extracellular space] → H+ [cytosol] + Salmochelin-S2-Fe-III [periplasm] | several | - | JHFHOD_01943 or JHFHOD_03143 | -
Salmochelin s2 Fe III transport via ABC system periplasm | ATP [cytosol] + H2O [cytosol] + Salmochelin-S2-Fe-III [periplasm] → ADP [cytosol] + H+ [cytosol] + Phosphate [cytosol] + Salmochelin-S2-Fe-III [cytosol] | several | - | - | -
Salmochelin s2 Fe III reduction and offloading | Reduced FMN + 2 Salmochelin-S2-Fe-III → 2 Fe2+ + FMN C17H19N4O9P + 4 H+ + 2 Salmochelin-S2 | cytosol | - | - | -
Salmochelin s2 hydrolase | H2O + Salmochelin-S2 → Salmochelin-S1 + Salmochelin-SX | cytosol | - | - | -
Salmochelin s1 hydrolase | H2O + Salmochelin-S1 → 2,3-dihydroxybenzoylserine + Salmochelin-SX + H+ | cytosol | - | - | -
Salmochelin S4 Fe III transport via ABC system periplasm | ATP [cytosol] + H2O [cytosol] + Salmochelin-S4-Fe-III [periplasm] → ADP [cytosol] + H+ [cytosol] + Phosphate [cytosol] + Salmochelin-S4-Fe-III [cytosol] | several | - | - | -
Salmochelin S4 Fe III reduction Fe III unloading | Reduced FMN + 2 Salmochelin-S4-Fe-III → 2 Fe2+ + FMN C17H19N4O9P + 4 H+ + 2 Salmochelin-S4 | cytosol | - | - | -
Salmochelin S4 transport secretion periplasm | H+ [periplasm] + Salmochelin-S4 [periplasm] → H+ [cytosol] + Salmochelin-S4 [extracellular space] | several | - | - | -
Selenatenate transport via ABC system (periplasm) | ATP [cytosol] + H2O [cytosol] + Selenate [periplasm] → ADP [cytosol] + H+ [cytosol] + Phosphate [cytosol] + Selenate [cytosol] | several | - | JHFHOD_05474 | -
Selenate transport via proton symport (periplasm) | 2 H+ [periplasm] + Selenate [periplasm] → 2 H+ [cytosol] + Selenate [cytosol] | several | - | JHFHOD_05474 | -
Selenite ABC transporter (periplasm) | ATP [cytosol] + H2O [cytosol] + Selenite [periplasm] → ADP [cytosol] + H+ [cytosol] + Phosphate [cytosol] + Selenite [cytosol] | several | - | JHFHOD_05474 | -
Selenite transport via proton symport (periplasm) | H+ [periplasm] + Selenite [periplasm] → H+ [cytosol] + Selenite [cytosol] | several | - | JHFHOD_05474 | -
Sulfate transport via ABC system (periplasm) | ATP [cytosol] + H2O [cytosol] + Sulfate [periplasm] → ADP [cytosol] + H+ [cytosol] + Phosphate [cytosol] + Sulfate [cytosol] | several | 3.6.3.25 | JHFHOD_02545 or JHFHOD_05474 | -
Thiosulfate transport via ABC system (periplasm) | ATP [cytosol] + H2O [cytosol] + Thiosulfate [periplasm] → ADP [cytosol] + H+ [cytosol] + Phosphate [cytosol] + Thiosulfate [cytosol] | several | 3.6.3.25 | JHFHOD_02545 or JHFHOD_05474 | -
Cadmium (Cd+2) transport out via proton antiport (periplasm) | Cadmium [cytosol] + H+ [periplasm] → Cadmium [periplasm] + H+ [cytosol] | several | - | JHFHOD_00005 | -
Cadmium (+2) transport in via permease (no H+) | Cadmium [periplasm] → Cadmium [cytosol] | several | - | - | -
Cobalt (Co+2) transport out via proton antiport (periplasm) | Co2+ [cytosol] + H+ [periplasm] → Co2+ [periplasm] + H+ [cytosol] | several | - | JHFHOD_00005 | -
Cobalt II transport via ABC system periplasm I | ATP [cytosol] + Co2+ [periplasm] + H2O [cytosol] → ADP [cytosol] + Co2+ [cytosol] + H+ [cytosol] + Phosphate [cytosol] | several | - | JHFHOD_03660 | -
Potassium ABC transporter (periplasm) | ATP [cytosol] + H2O [cytosol] + Potassium [periplasm] → ADP [cytosol] + H+ [cytosol] + Potassium [cytosol] + Phosphate [cytosol] | several | 3.6.3.10, 3.6.3.12 | JHFHOD_00188 or (JHFHOD_00188 and JHFHOD_00191) | -
Potassium transport out via proton antiport (periplasm) | H+ [periplasm] + Potassium [cytosol] → H+ [cytosol] + Potassium [periplasm] | several | - | JHFHOD_03119 or JHFHOD_05492 | -
Potassium transport in via proton symport (periplasm) | H+ [periplasm] + Potassium [periplasm] → H+ [cytosol] + Potassium [cytosol] | several | - | JHFHOD_01953 or JHFHOD_03978 | -
Nickle (Ni+2) transport out via proton antiport (periplasm) | H+ [periplasm] + Nickel [cytosol] → H+ [cytosol] + Nickel [periplasm] | several | - | JHFHOD_00005 | -
Nickel transport via ABC system (uptake, periplasm) | ATP [cytosol] + H2O [cytosol] + Nickel [periplasm] → ADP [cytosol] + H+ [cytosol] + Nickel [cytosol] + Phosphate [cytosol] | several | 3.6.3.24 | JHFHOD_02710 | -
Zinc (Zn+2) ABC transporter, efflux (periplasm) | ATP [cytosol] + H2O [cytosol] + Zinc [cytosol] → ADP [cytosol] + H+ [cytosol] + Phosphate [cytosol] + Zinc [periplasm] | several | 3.6.3.5 | JHFHOD_05095 | -
Zinc (Zn+2) transport via ABC system (periplasm) | ATP [cytosol] + H2O [cytosol] + Zinc [periplasm] → ADP [cytosol] + H+ [cytosol] + Phosphate [cytosol] + Zinc [cytosol] | several | 3.6.3.5 | JHFHOD_04435 | -
Zinc (Zn+2) transport out via proton antiport (periplasm) | H+ [periplasm] + Zinc [cytosol] → H+ [cytosol] + Zinc [periplasm] | several | - | JHFHOD_00005 | -
Boundary reactions, extracellular space, both ways: Selenite; Selenate.